Fatty acid biosynthesis in Ligilactobacillus animalis KCTC 3501 = DSM 20602
Subsystem of Lactobacillus animalis KCTC 3501 = DSM 20602 (Tjmoutinho/Lactobacillus), a genome-scale metabolic model of Ligilactobacillus animalis KCTC 3501 = DSM 20602. It holds 18 reactions and 5 genes.
The model file names no subsystems; reactions are grouped by the subsystem or pathway that their identifiers have in BiGG, VMH, KEGG or MetaCyc, so a group may be only a fragment of its pathway.

1. Dodecanoyl-[acyl-carrier protein]:malonyl-CoA C-acyltransferase(decarboxylating, oxoacyl- and enoyl-reducing), EC 1.3.1.9, 2.3.1.86
   NADH + 2 H+ + (2E)-Dodecenoyl-[acp] => NAD + Dodecanoyl-ACP  (cytosol)
   Genes: 930942_._11_._peg_._929

2. dodecanoyl-[acyl-carrier-protein]:malonyl-[acyl-carrier-protein] C-acyltransferase (decarboxylating), EC 2.3.1.179, 2.3.1.180, 2.3.1.41
   Dodecanoyl-ACP + Malonyl-acyl-carrierprotein- => CO2 + 3-oxotetradecanoyl-acp + ACP  (cytosol)
   Genes: (930942_._11_._peg_._344 or 930942_._11_._peg_._939) and 930942_._11_._peg_._935

3. [Acyl-carrier-protein] acetyltransferase
   CoA + H+ + hexadecanoyl-acp <=> Palmitoyl-CoA + ACP  (cytosol)
   Genes: 930942_._11_._peg_._937

4. Malonyl-CoA:[acyl-carrier-protein] S-malonyltransferase, EC 2.3.1.39, 2.3.1.85, 2.3.1.86
   H+ + Malonyl-CoA + ACP <=> CoA + Malonyl-acyl-carrierprotein-  (cytosol)
   Genes: 930942_._11_._peg_._937

5. butyryl-[acyl-carrier protein]:malonyl-[acyl-carrier-protein] C-acyltransferase (decarboxylating), EC 2.3.1.179, 2.3.1.180, 2.3.1.41
   Butyryl-ACP + Malonyl-acyl-carrierprotein- => CO2 + 3-Oxohexanoyl-[acp] + ACP  (cytosol)
   Genes: (930942_._11_._peg_._344 or 930942_._11_._peg_._939) and 930942_._11_._peg_._935

6. acetyl-CoA:[acyl-carrier-protein] S-acetyltransferase, EC 2.3.1.179, 2.3.1.180, 2.3.1.38
   Acetyl-CoA + ACP <=> CoA + Acetyl-ACP  (cytosol)
   Genes: (930942_._11_._peg_._344 or 930942_._11_._peg_._939) and 930942_._11_._peg_._935

7. Acyl-[acyl-carrier-protein]:malonyl-[acyl-carrier-protein] C-acyltransferase (decarboxylating), EC 2.3.1.179, 2.3.1.180, 2.3.1.41
   Malonyl-acyl-carrierprotein- + Acetyl-ACP => CO2 + Acetoacetyl-ACP + ACP  (cytosol)
   Genes: (930942_._11_._peg_._344 or 930942_._11_._peg_._939) and 930942_._11_._peg_._935

8. hexanoyl-[acyl-carrier protein]:malonyl-[acyl-carrier-protein] C-acyltransferase (decarboxylating), EC 2.3.1.179, 2.3.1.180, 2.3.1.41
   H+ + Hexanoyl-ACP + Malonyl-acyl-carrierprotein- => CO2 + 3-oxooctanoyl-acp + ACP  (cytosol)
   Genes: (930942_._11_._peg_._344 or 930942_._11_._peg_._939) and 930942_._11_._peg_._935

9. Decanoyl-[acyl-carrier protein]:malonyl-[acyl-carrier-protein] C-acyltransferase (decarboxylating), EC 2.3.1.179, 2.3.1.180, 2.3.1.41
   Decanoyl-ACP + Malonyl-acyl-carrierprotein- => CO2 + 3-oxododecanoyl-acp + ACP  (cytosol)
   Genes: (930942_._11_._peg_._344 or 930942_._11_._peg_._939) and 930942_._11_._peg_._935

10. Tetradecanoyl-[acyl-carrier protein]:malonyl-[acyl-carrier-protein] C-acyltransferase (decarboxylating), EC 2.3.1.179, 2.3.1.180, 2.3.1.41
   Myristoyl-ACP + Malonyl-acyl-carrierprotein- => CO2 + 3-oxohexadecanoyl-acp + ACP  (cytosol)
   Genes: (930942_._11_._peg_._344 or 930942_._11_._peg_._939) and 930942_._11_._peg_._935

11. Octanoyl-[acyl-carrier protein]:malonyl-[acyl-carrier-protein] C-acyltransferase (decarboxylating), EC 2.3.1.179, 2.3.1.180, 2.3.1.41
   Octanoyl-ACP + Malonyl-acyl-carrierprotein- => CO2 + 3-oxodecanoyl-acp + ACP  (cytosol)
   Genes: (930942_._11_._peg_._344 or 930942_._11_._peg_._939) and 930942_._11_._peg_._935

12. Decanoyl-[acyl-carrier protein]:malonyl-CoA C-acyltransferase(decarboxylating, oxoacyl- and enoyl-reducing), EC 1.3.1.9, 2.3.1.86
   NADH + 2 H+ + (2E)-Decenoyl-[acp] => NAD + Decanoyl-ACP  (cytosol)
   Genes: 930942_._11_._peg_._929

13. Butyryl-[acyl-carrier protein]:malonyl-CoA C-acyltransferase(decarboxylating, oxoacyl- and enoyl-reducing), EC 1.3.1.9, 2.3.1.86
   NADH + 2 H+ + But-2-enoyl-[acyl-carrier protein] => NAD + Butyryl-ACP  (cytosol)
   Genes: 930942_._11_._peg_._929

14. rxn07579, EC 1.3.1.-, 1.3.1.9
   NADH + H+ + (2E)-Octadecenoyl-[acp] <=> NAD + Stearoyl-[acyl-carrier protein]  (cytosol)
   Genes: 930942_._11_._peg_._929

15. Octanoyl-[acyl-carrier protein]:malonyl-CoA C-acyltransferase(decarboxylating, oxoacyl- and enoyl-reducing), EC 1.3.1.9, 2.3.1.86
   NADH + H+ + (2E)-Octenoyl-[acp] => NAD + Octanoyl-ACP  (cytosol)
   Genes: 930942_._11_._peg_._929

16. Hexadecanoyl-[acyl-carrier protein]:malonyl-CoA C-acyltransferase(decarboxylating, oxoacyl- and enoyl-reducing), EC 1.3.1.9, 2.3.1.86
   NADH + H+ + (2E)-Hexadecenoyl-[acp] => NAD + hexadecanoyl-acp  (cytosol)
   Genes: 930942_._11_._peg_._929

17. Tetradecanoyl-[acyl-carrier protein]:malonyl-CoA C-acyltransferase(decarboxylating, oxoacyl- and enoyl-reducing), EC 1.3.1.9, 2.3.1.86
   NADH + 2 H+ + (2E)-Tetradecenoyl-[acp] => NAD + Myristoyl-ACP  (cytosol)
   Genes: 930942_._11_._peg_._929

18. Hexanoyl-[acyl-carrier protein]:malonyl-CoA C-acyltransferase(decarboxylating, oxoacyl- and enoyl-reducing), EC 1.3.1.9, 2.3.1.86
   NADH + H+ + (2E)-Hexenoyl-[acp] => NAD + Hexanoyl-ACP  (cytosol)
   Genes: 930942_._11_._peg_._929